One subsystem of AGORA2 Escherichia coli KTE123, a genome-scale metabolic model of Escherichia coli KTE123, version 2.01: 86 reactions and 77 genes.

1. 2,3-Cyclic UMP 3-nucleotidohydrolase, EC 3.1.4.16
   2,3-cyclic UMP(1-) + Water => 3-UMP(2-) + proton  (cytosol)
   Genes: A1YA_RS14415

2. 2,3-Cyclic CMP 3-nucleotidohydrolase, EC 3.1.4.16
   2,3-Cyclic CMP + Water => 3-cmp + proton  (cytosol)
   Genes: A1YA_RS14415

3. 2,3-Cyclic AMP 3-nucleotidohydrolase, EC 3.1.4.16
   2,3-Cyclic AMP + Water => 3-AMP(2-) + proton  (cytosol)
   Genes: A1YA_RS14415

4. 2,3-Cyclic GMP 3-nucleotidohydrolase, EC 3.1.4.16
   2,3-Cyclic GMP + Water => 3-GMP + proton  (cytosol)
   Genes: A1YA_RS14415

5. Adenylate Kinase, EC 2.7.4.3
   AMP + ATP <=> 2 ADP  (cytosol)
   Genes: 1182712.3.2706_17.peg

6. Adentylate Kinase (GTP), EC 2.7.4.10, 2.7.4.4
   AMP + GTP <=> ADP + GDP  (cytosol)
   Genes: 1182712.3.2706_17.peg

7. Adenylate Cyclase, EC 4.6.1.1
   ATP => 3,5-cyclic AMP(1-) + Diphosphate  (cytosol)
   Genes: (A1YA_RS20835 or A1YA_RS17060 or WP_000281691.1) or (A1YA_RS17060 or A1YA_RS20835 or WP_000281691.1)

8. 3, 5-Cyclic-Nucleotide Phosphodiesterase, EC 3.1.4.17, 3.1.4.53
   3,5-cyclic AMP(1-) + Water => AMP + proton  (cytosol)
   Genes: A1YA_RS00225 or A1YA_RS20950

9. ADPribose Diphosphatase, EC 3.6.1.13
   ADPribose + Water => AMP + 2 proton + alpha-D-Ribose 5-phosphate  (cytosol)
   Genes: WP_000917117.1 or A1YA_RS20940

10. AMP nucleosidase, EC 3.2.2.4
   AMP + Water => Adenine + alpha-D-Ribose 5-phosphate  (cytosol)
   Genes: WP_001060232.1 or A1YA_RS03915

11. adenine deaminase, EC 3.5.4.2
   Adenine + Water + proton => Hypoxanthine + Ammonium  (cytosol)
   Genes: WP_001065732.1 or A1YA_RS17695

12. hypoxanthine dehydrogenase, EC 1.17.1.4
   Water + Hypoxanthine + Nicotinamide adenine dinucleotide => proton + Nicotinamide adenine dinucleotide - reduced + Xanthine  (cytosol)
   Genes: A1YA_RS21965 or A1YA_RS21960 or A1YA_RS21955

13. Purine-Nucleoside Phosphorylase (Xanthosine), EC 2.4.2.-, 2.4.2.1
   hydrogenphosphate + xanthosine <=> alpha-D-Ribose 1-phosphate + Xanthine  (cytosol)
   Genes: A1YA_RS13455 or A1YA_RS01410 or (WP_000283878.1 or WP_000224879.1)

14. Purine-Nucleoside Phosphorylase (Adenosine), EC 2.4.2.1
   Adenosine + hydrogenphosphate <=> Adenine + alpha-D-Ribose 1-phosphate  (cytosol)
   Genes: A1YA_RS13455 or A1YA_RS01410 or (WP_000224879.1 or WP_000283878.1)

15. Ap4A hydrolase, EC 3.6.1.41
   P(1),P(4)-bis(5-adenosyl) tetraphosphate(4-) + Water => 2 ADP + 2 proton  (cytosol)
   Genes: A1YA_RS13130

16. 3, 5-Bisphosphate Nucleotidase, EC 3.1.3.7, 3.1.3.97
   Water + adenosine 3,5-bismonophosphate(4-) => AMP + hydrogenphosphate  (cytosol)
   Genes: A1YA_RS14410

17. 3,5-Cyclic-nucleotide 5-nucleotidohydrolase
   3,5-Cyclic nucleotide + Water <=> Nucleoside 5-phosphate  (cytosol)
   Genes: A1YA_RS20950 or A1YA_RS00225

18. ATPcytidine 5-Phosphotransferase, EC 2.7.1.213, 2.7.1.48
   ATP + Cytidine => ADP + CMP + proton  (cytosol)
   Genes: A1YA_RS03250 or WP_001295424.1 or (A1YA_RS22330 or WP_000808350.1)

19. cytidine kinase (GTP), EC 2.7.1.213, 2.7.1.48
   Cytidine + GTP => CMP + GDP + proton  (cytosol)
   Genes: A1YA_RS03250 or WP_001295424.1 or (A1YA_RS22330 or WP_000808350.1)

20. Cytidylate Kinase (CMP), EC 2.7.4.14, 2.7.4.25
   ATP + CMP <=> ADP + CDP  (cytosol)
   Genes: A1YA_RS08820 or WP_000125016.1

21. adenylate kinase (CTP)
   AMP + CTP <=> ADP + CDP  (cytosol)
   Genes: 1182712.3.2706_17.peg

22. Nucleoside-Diphosphate Kinase (ATP:CDP), EC 2.7.4.6
   ATP + CDP <=> ADP + CTP  (cytosol)
   Genes: A1YA_RS00940 or WP_000963841.1

23. dCTP deaminase, EC 3.5.4.13
   CTP + Water + proton => Ammonium + UTP  (cytosol)
   Genes: WP_001234777.1 or A1YA_RS03255

24. CTP Synthase (NH3), EC 6.3.4.2
   ATP + Ammonium + UTP => ADP + CTP + 2 proton + hydrogenphosphate  (cytosol)
   Genes: A1YA_RS22445 or (WP_000207671.1 or A1YA_RS20315)

25. ribonucleoside-triphosphate reductase (CTP), EC 1.17.4.2
   CTP + Reduced thioredoxin => dCTP + Water + Oxidized thioredoxin  (cytosol)
   Genes: A1YA_RS14315

26. adenylate kinase (dCTP)
   AMP + dCTP <=> ADP + dCDP  (cytosol)
   Genes: 1182712.3.2706_17.peg

27. Cytidylate Kinase (dCMP), EC 2.7.4.13, 2.7.4.14, 2.7.4.25
   ATP + dCMP <=> ADP + dCDP  (cytosol)
   Genes: A1YA_RS08820 or WP_000125016.1

28. Nucleoside-Diphosphate Kinase (ATP:dCDP), EC 2.7.4.6
   ATP + dCDP <=> ADP + dCTP  (cytosol)
   Genes: A1YA_RS00940 or WP_000963841.1

29. dCTP deaminase, EC 3.5.4.13
   dCTP + Water + proton => dUTP + Ammonium  (cytosol)
   Genes: WP_001234777.1 or A1YA_RS03255

30. adenylate kinase (dUTP)
   AMP + dUTP <=> ADP + dUDP  (cytosol)
   Genes: 1182712.3.2706_17.peg

31. Nucleoside-Diphosphate Kinase (ATP:dUDP), EC 2.7.4.6
   ATP + dUDP <=> ADP + dUTP  (cytosol)
   Genes: A1YA_RS00940 or WP_000963841.1

32. ATP:dUMP Phosphotransferase, EC 3.2.1.18
   ATP + dUMP <=> ADP + dUDP  (cytosol)
   Genes: A1YA_RS15360 or A1YA_RS17830 or WP_001295237.1

33. UTPcytidine 5-phosphotransferase, EC 2.7.1.48
   Cytidine + UTP => CMP + proton + UDP  (cytosol)
   Genes: A1YA_RS03250 or WP_001295424.1 or (A1YA_RS22330 or WP_000808350.1)

34. Nucleoside-Diphosphate Kinase (ATP:UDP), EC 2.7.4.6
   ATP + UDP <=> ADP + UTP  (cytosol)
   Genes: 1182712.3.4891_16.peg

35. ribonucleoside-triphosphate reductase (UTP), EC 1.17.4.2
   Reduced thioredoxin + UTP => dUTP + Water + Oxidized thioredoxin  (cytosol)
   Genes: A1YA_RS14315

36. Uridine triphosphate:AMP phosphotransferase, EC 2.7.4.10
   AMP + UTP <=> ADP + UDP  (cytosol)
   Genes: 1182712.3.2706_17.peg

37. Ribonucleoside-Diphosphate Reductase (CDP), EC 1.17.4.1
   CDP + Reduced thioredoxin => dCDP + Water + Oxidized thioredoxin  (cytosol)
   Genes: A1YA_RS02435 or (A1YA_RS22960 and A1YA_RS22970 and A1YA_RS22965) or A1YA_RS02440

38. Deoxyguanylate Kinase (dGMP:ATP), EC 2.7.4.12, 2.7.4.13, 2.7.4.8
   ATP + dGMP <=> ADP + dGDP  (cytosol)
   Genes: (WP_001295237.1 or A1YA_RS17830 or A1YA_RS15360) or (A1YA_RS15360 or A1YA_RS17830 or WP_001295237.1)

39. adenylate kinase (dGTP)
   AMP + dGTP <=> ADP + dGDP  (cytosol)
   Genes: 1182712.3.2706_17.peg

40. Nucleoside-Diphosphate Kinase (ATP:dGDP), EC 2.7.4.6
   ATP + dGDP <=> ADP + dGTP  (cytosol)
   Genes: A1YA_RS00940 or WP_000963841.1

41. Nucleoside triphosphate tripolyhydrolase, EC 3.1.5.1
   dGTP + Water => Deoxyguanosine + triphosphate(5-)  (cytosol)
   Genes: WP_000057086.1

42. adenylate kinase (Inorganic triphosphate), EC 2.7.4.3
   AMP + triphosphate(5-) <=> ADP + Diphosphate  (cytosol)
   Genes: A1YA_RS11165 or WP_001331495.1

43. Deoxyuridine Kinase (ATP:Deoxyuridine), EC 2.7.1.145, 2.7.1.21
   ATP + Deoxyuridine => ADP + dUMP + proton  (cytosol)
   Genes: (WP_000068076.1 or A1YA_RS07415) or WP_001173653.1

44. Thymidylate Synthase, EC 2.1.1.45
   dUMP + 5,10-Methylenetetrahydrofolate => 7,8-Dihydrofolate + dTMP  (cytosol)
   Genes: 1182712.3.402_20.peg

45. DTMP Kinase, EC 2.7.4.12, 2.7.4.13, 2.7.4.9
   ATP + dTMP => ADP + dTDP  (cytosol)
   Genes: A1YA_RS08005 or WP_001257012.1

46. adenylate kinase (dTTP)
   AMP + dTTP <=> ADP + dTDP  (cytosol)
   Genes: 1182712.3.2706_17.peg

47. Nucleoside-Diphosphate Kinase (ATP:dTDP), EC 2.7.4.6
   ATP + dTDP <=> ADP + dTTP  (cytosol)
   Genes: A1YA_RS00940 or WP_000963841.1

48. Deoxyuridine Phosphorylase, EC 2.4.2.1, 2.4.2.2, 2.4.2.3, 2.4.2.4
   Deoxyuridine + hydrogenphosphate <=> 2-Deoxy-D-ribose 1-phosphate + uracil  (cytosol)
   Genes: A1YA_RS13455 or (WP_000224879.1 or WP_000283878.1)

49. guanosine-5-triphosphate,3-diphosphate diphosphatase, EC 3.6.1.40
   Guanosine 3-diphosphate 5-triphosphate + Water => proton + hydrogenphosphate + Guanosine 3,5-bis(diphosphate)  (cytosol)
   Genes: A1YA_RS17195 or WP_001314257.1

50. guanosine-3,5-bis(diphosphate) 3-diphosphatase, EC 3.1.7.2
   Water + Guanosine 3,5-bis(diphosphate) => GDP + Diphosphate  (cytosol)
   Genes: A1YA_RS22425 or A1YA_RS17820

51. Inosine hydrolase, EC 3.2.2.8
   Water + Inosine => Hypoxanthine + D-ribose  (cytosol)
   Genes: A1YA_RS02795 or A1YA_RS13240

52. Nucleoside-Diphosphate Kinase (ATP:GDP), EC 2.7.4.6
   ATP + GDP <=> ADP + GTP  (cytosol)
   Genes: A1YA_RS00940 or WP_000963841.1

53. Nucleoside-Diphosphate Kinase (ATP:DIDP), EC 2.7.4.6
   ATP + dIDP <=> ADP + dITP(4-)  (cytosol)
   Genes: WP_000963841.1

54. ATP:nucleoside-phosphate phosphotransferase
   ATP + Nucleoside phosphate <=> ADP + Nucleoside diphosphate  (cytosol)
   Genes: WP_001295237.1 or A1YA_RS17830 or A1YA_RS15360

55. 5-Nucleotidase (dAMP), EC 3.1.3.5, 3.1.3.89
   dAMP(2-) + Water => 2-deoxyadenosine + hydrogenphosphate  (cytosol)
   Genes: A1YA_RS11135 or A1YA_RS16290 or A1YA_RS16300 or A1YA_RS16305

56. Deoxyadenosine Deaminase, EC 3.5.4.4
   2-deoxyadenosine + Water + proton => Deoxyinosine + Ammonium  (cytosol)
   Genes: WP_000567511.1 or A1YA_RS05790

57. 5-Nucleotidase (AMP), EC 3.1.3.5
   AMP + Water => Adenosine + hydrogenphosphate  (cytosol)
   Genes: A1YA_RS16305 or A1YA_RS16300 or A1YA_RS11135 or A1YA_RS16290

58. Adenosine Kinase, EC 2.7.1.20, 2.7.1.74
   Adenosine + ATP => ADP + AMP + proton  (cytosol)
   Genes: WP_001269535.1 or A1YA_RS12875

59. 5-Nucleotidase (dGMP), EC 3.1.3.5, 3.1.3.89
   dGMP + Water => Deoxyguanosine + hydrogenphosphate  (cytosol)
   Genes: A1YA_RS11135 or A1YA_RS16290 or A1YA_RS16305 or A1YA_RS16300

60. 3, 5-Cyclic-Nucleotide Phosphodiesterase, EC 3.1.4.17, 3.1.4.35
   3,5-cyclic GMP(1-) + Water => GMP + proton  (cytosol)
   Genes: A1YA_RS00225 or A1YA_RS20950

61. Guanylate Kinase (GMP:ATP), EC 2.7.4.8
   ATP + GMP <=> ADP + GDP  (cytosol)
   Genes: (WP_001295237.1 or A1YA_RS17830 or A1YA_RS15360) or (WP_001295237.1 or A1YA_RS15360 or A1YA_RS17830)

62. guanylate kinase (GMPdATP), EC 2.7.4.8
   dATP + GMP <=> dADP + GDP  (cytosol)
   Genes: A1YA_RS17830 or A1YA_RS15360 or WP_001295237.1

63. adenylate kinase (dATP)
   AMP + dATP <=> ADP + dADP  (cytosol)
   Genes: 1182712.3.2706_17.peg

64. Nucleoside-Diphosphate Kinase (ATP:dADP), EC 2.7.4.6
   ATP + dADP <=> ADP + dATP  (cytosol)
   Genes: A1YA_RS00940 or WP_000963841.1

65. ATP:AMP Phosphotransferase Ec:2.7.4.11
   ATP + dAMP(2-) <=> ADP + dADP  (cytosol)
   Genes: WP_001331495.1 or A1YA_RS11165

66. GMP Reductase, EC 1.7.1.7
   GMP + 2 proton + Nicotinamide adenine dinucleotide phosphate - reduced => IMP + Nicotinamide adenine dinucleotide phosphate + Ammonium  (cytosol)
   Genes: 1182712.3.2351.peg

67. Adenylosuccinate Synthase, EC 6.3.4.4
   L-aspartate + GTP + IMP => N6-(1,2-Dicarboxyethyl)-AMP + GDP + 2 proton + hydrogenphosphate  (cytosol)
   Genes: 1182712.3.1948.peg

68. IMP Dehydrogenase, EC 1.1.1.205
   Water + IMP + Nicotinamide adenine dinucleotide => proton + Nicotinamide adenine dinucleotide - reduced + Xanthosine 5-phosphate  (cytosol)
   Genes: 1182712.3.4877_19.peg

69. GMP Synthase, EC 6.3.5.2
   ATP + L-glutamine + Water + Xanthosine 5-phosphate => AMP + L-glutamate + GMP + 2 proton + Diphosphate  (cytosol)
   Genes: 1182712.3.4878_17.peg

70. 5-Nucleotidase (GMP), EC 3.1.3.5
   GMP + Water => Guanosine + hydrogenphosphate  (cytosol)
   Genes: A1YA_RS16290 or A1YA_RS11135 or A1YA_RS16305 or A1YA_RS16300

71. Guanosine ribohydrolase, EC 3.2.2.1
   Guanosine + Water => Guanine + D-ribose  (cytosol)
   Genes: A1YA_RS02795 or A1YA_RS13240

72. guanosine kinase, EC 2.7.1.73
   ATP + Guanosine => ADP + GMP + proton  (cytosol)
   Genes: A1YA_RS11150

73. Guanosine Aminohydrolase, EC 3.5.4.15
   Guanosine + Water + proton <=> Ammonium + xanthosine  (cytosol)
   Genes: A1YA_RS03450

74. Xanthosine hydrolase, EC 3.2.2.8
   Water + xanthosine => D-ribose + Xanthine  (cytosol)
   Genes: A1YA_RS13240 or A1YA_RS02795

75. 5-Nucleotidase (XMP), EC 3.1.3.5
   Water + Xanthosine 5-phosphate => hydrogenphosphate + xanthosine  (cytosol)
   Genes: A1YA_RS16300 or A1YA_RS16305 or A1YA_RS16290 or A1YA_RS11135

76. Ribonucleoside-Diphosphate Reductase (ADP), EC 1.17.4.1
   ADP + Reduced thioredoxin => dADP + Water + Oxidized thioredoxin  (cytosol)
   Genes: A1YA_RS02435 or (A1YA_RS22965 and A1YA_RS22960 and A1YA_RS22970) or A1YA_RS02440

77. Ribonucleoside-Diphosphate Reductase (GDP), EC 1.17.4.1
   GDP + Reduced thioredoxin => dGDP + Water + Oxidized thioredoxin  (cytosol)
   Genes: A1YA_RS02435 or (A1YA_RS22960 and A1YA_RS22970 and A1YA_RS22965) or A1YA_RS02440

78. Ribonucleoside-Diphosphate Reductase (UDP), EC 1.17.4.1
   Reduced thioredoxin + UDP => dUDP + Water + Oxidized thioredoxin  (cytosol)
   Genes: A1YA_RS02435 or (A1YA_RS22970 and A1YA_RS22960 and A1YA_RS22965) or A1YA_RS02440

79. ribonucleoside-triphosphate reductase (ATP), EC 1.17.4.2
   ATP + Reduced thioredoxin => dATP + Water + Oxidized thioredoxin  (cytosol)
   Genes: A1YA_RS14315

80. ribonucleoside-triphosphate reductase (GTP), EC 1.17.4.2
   GTP + Reduced thioredoxin => dGTP + Water + Oxidized thioredoxin  (cytosol)
   Genes: A1YA_RS14315

81. Sulfate Adenylyltransferase, EC 2.7.7.4
   ATP + proton + sulfate => 5-adenylyl sulfate(2-) + Diphosphate  (cytosol)
   Genes: 1182712.3.293_9.peg or 1182712.3.294_10.peg

82. Adenylyl-Sulfate Kinase, EC 2.7.1.25
   5-adenylyl sulfate(2-) + ATP => ADP + proton + Phosphoadenosine phosphosulfate  (cytosol)
   Genes: 1182712.3.292.peg

83. Thymidine Kinase (ATP:Thymidine), EC 2.7.1.145, 2.7.1.21
   ATP + Thymidine => ADP + dTMP + proton  (cytosol)
   Genes: (A1YA_RS07415 or WP_000068076.1) or WP_001173653.1

84. UMP Kinase, EC 2.7.4.14, 2.7.4.22, 2.7.4.4
   ATP + UMP <=> ADP + UDP  (cytosol)
   Genes: (A1YA_RS11165 or WP_001331495.1) or (WP_001295237.1 or A1YA_RS17830 or A1YA_RS15360)

85. ITPcytidine 5-phosphotransferase, EC 2.7.4.14
   Cytidine + ITP(3-) => CMP + proton + IDP(3-)  (cytosol)
   Genes: (A1YA_RS08820 or WP_000125016.1) or (WP_000808350.1 or A1YA_RS22330)

86. Nucleoside-Diphosphate Kinase (ATP:IDP), EC 2.7.4.6
   ATP + IDP(3-) <=> ADP + ITP(3-)  (cytosol)
   Genes: A1YA_RS00940 or WP_000963841.1

Subsystem: Nucleotide interconversion